L-isoleucine degradation I in an organism or community that the file does not name
Subsystem of filtered-Reactions.tbl (DriesClose/Validation-PaRMMoSaHN), a genome-scale metabolic model of an organism or community that the file does not name. It holds 25 reactions and 5 genes.

reaction | equation | compartment | EC | gene rule | PMID
Succinyl-CoA:acetyl-CoA C-acyltransferase | CoA + 3-Oxoadipyl-CoA → Acetyl-CoA + Succinyl-CoA | cytosol | 2.3.1.9, 2.3.1.16 | MAHDIM_08525 or MAHDIM_10125 | -
acetyl-CoA:propanoyl-CoA 2-C-acetyltransferase | Acetyl-CoA + Propionyl-CoA ⇌ CoA + 2-Methylacetoacetyl-CoA | cytosol | 2.3.1.9, 2.3.1.16 | MAHDIM_08525 or MAHDIM_10125 | -
butanoyl-CoA:acetyl-CoA C-butanoyltransferase | Acetyl-CoA + Butyryl-CoA ⇌ CoA + 3-Oxohexanoyl-CoA | cytosol | 2.3.1.9, 2.3.1.16 | MAHDIM_08525 or MAHDIM_10125 | -
Octanoyl-CoA:acetyl-CoA C-acyltransferase | Acetyl-CoA + Octanoyl-CoA ⇌ CoA + 3-Oxodecanoyl-CoA | cytosol | 2.3.1.9, 2.3.1.16 | MAHDIM_08525 or MAHDIM_10125 | -
myristoyl-CoA:acetylCoA C-myristoyltransferase | Acetyl-CoA + Myristoyl-CoA ⇌ CoA + 3-Oxopalmitoyl-CoA | cytosol | 2.3.1.9, 2.3.1.16 | MAHDIM_08525 or MAHDIM_10125 | -
Decanoyl-CoA:acetyl-CoA C-acyltransferase | Acetyl-CoA + Decanoyl-CoA ⇌ CoA + 3-Oxododecanoyl-CoA | cytosol | 2.3.1.9, 2.3.1.16 | MAHDIM_08525 or MAHDIM_10125 | -
Hexanoyl-CoA:acetyl-CoA C-acyltransferase | Acetyl-CoA + Hexanoyl-CoA ⇌ CoA + 3-Oxooctanoyl-CoA | cytosol | 2.3.1.9, 2.3.1.16 | MAHDIM_08525 or MAHDIM_10125 | -
rxn03796 | CoA + Benzoyl acetyl-CoA ⇌ H+ + Acetyl-CoA + Benzoyl-CoA | cytosol | 2.3.1.9, 2.3.1.16 | MAHDIM_08525 or MAHDIM_10125 | -
Acyl-CoA:acetyl-CoA C-acyltransferase | Acetyl-CoA + Acyl-CoA ⇌ CoA + 3-Oxoacyl-CoA | cytosol | 2.3.1.9, 2.3.1.16 | MAHDIM_08525 or MAHDIM_10125 | -
Lauroyl-CoA:acetyl-CoA C-acyltransferase | Acetyl-CoA + Lauroyl-CoA ⇌ CoA + 3-Oxotetradecanoyl-CoA | cytosol | 2.3.1.9, 2.3.1.16 | MAHDIM_08525 or MAHDIM_10125 | -
rxn07681 | Acetyl-CoA + OPC6-CoA ⇌ CoA + 3-Oxo-OPC8-CoA | cytosol | 2.3.1.9, 2.3.1.16 | MAHDIM_08525 or MAHDIM_10125 | -
rxn07685 | Acetyl-CoA + OPC4-CoA ⇌ CoA + 3-Oxo-OPC6-CoA | cytosol | 2.3.1.9, 2.3.1.16 | MAHDIM_08525 or MAHDIM_10125 | -
rxn07689 | Acetyl-CoA + (+)-7-Isojasmonic acid CoA ⇌ CoA + 3-Oxo-OPC4-CoA | cytosol | 2.3.1.9, 2.3.1.16 | MAHDIM_08525 or MAHDIM_10125 | -
rxn07727 | Acetyl-CoA + (4Z,7Z,10Z,13Z,16Z,19Z)-Docosahexaenoyl-CoA ⇌ CoA + (6Z,9Z,12Z,15Z,18Z,21Z)-3-Oxotetracosahexa-6,9,12,15,18,21-enoyl-CoA | cytosol | 2.3.1.9, 2.3.1.16 | MAHDIM_08525 or MAHDIM_10125 | -
rxn07743 | Acetyl-CoA + (4Z,7Z,10Z,13Z,16Z)-Docosapentaenoyl-CoA ⇌ CoA + (6Z,9Z,12Z,15Z,18Z)-3-Oxotetracosapenta-6,9,12,15,18-enoyl-CoA | cytosol | 2.3.1.9, 2.3.1.16 | MAHDIM_08525 or MAHDIM_10125 | -
7-methyl-3-oxo-6-octenoyl-CoA:acetyl-CoA C-acyltransferase | CoA + 7-Methyl-3-oxo-6-octenoyl-CoA ⇌ Acetyl-CoA + 5-Methylhex-4-enoyl-CoA | cytosol | 2.3.1.9, 2.3.1.16 | MAHDIM_08525 or MAHDIM_10125 | -
3-methylcrotonyl-CoA:acetyl-CoA C-acyltransferase | CoA + 5-Methyl-3-oxo-4-hexenoyl-CoA ⇌ H+ + Acetyl-CoA + Dimethylacryloyl-CoA | cytosol | 2.3.1.9, 2.3.1.16 | MAHDIM_08525 or MAHDIM_10125 | -
L-Leucine:2-oxoglutarate aminotransferase | 2-Oxoglutarate + L-Leucine ⇌ L-Glutamate + 4MOP | cytosol | 2.6.1.42 | MAHDIM_07335 | -
L-Valine:2-oxoglutarate aminotransferase | 2-Oxoglutarate + L-Valine ⇌ L-Glutamate + 3-Methyl-2-oxobutanoate | cytosol | 2.6.1.42 | MAHDIM_07335 | -
L-Isoleucine:2-oxoglutarate aminotransferase | 2-Oxoglutarate + L-Isoleucine ⇌ L-Glutamate + 3MOP | cytosol | 2.6.1.42 | MAHDIM_07335 | -
(S)-3-methyl-2-oxopentanoate:NAD+ 2-oxidoreductase (CoA-methylbutanoylating) | NAD + CoA + 3MOP → CO2 + NADH + 2-Methylbutyryl-CoA | cytosol | 1.2.1.25 | MAHDIM_00660 and MAHDIM_00665 | -
3-methyl-2-oxobutanoate:NAD+ oxidoreductase (CoA-mehtylpropanoylating) | NAD + CoA + 3-Methyl-2-oxobutanoate → CO2 + NADH + Isobutyryl-CoA | cytosol | 1.2.1.25 | MAHDIM_00660 and MAHDIM_00665 | -
4-methyl-2-oxopentanoate:NAD+ oxidoreductase (CoA-mehtylpropanoylating) | NAD + CoA + 4MOP → CO2 + NADH + Isovaleryl-CoA | cytosol | 1.2.1.25 | MAHDIM_00660 and MAHDIM_00665 | -
acetyl-CoA C-acyltransferase, putative / 3-ketoacyl-CoA thiolase, putative | CoA + 3alpha,7alpha-Dihydroxy-5beta-24-oxocholestanoyl-CoA → Propionyl-CoA + Chenodeoxyglycocholoyl-CoA | cytosol | 2.3.1.9, 2.3.1.16 | MAHDIM_08525 or MAHDIM_10125 | -
3-ketoacyl-CoA thiolase | CoA + 3-Oxostearoyl-CoA → H+ + Acetyl-CoA + Palmitoyl-CoA | cytosol | 2.3.1.9, 2.3.1.16 | MAHDIM_08525 or MAHDIM_10125 | -